Aminobenzoate degradation in Mycobacterium bovis (strain BCG / Pasteur 1173P2)
Subsystem of Path2Models BMID000000140720, a genome-scale metabolic model of Mycobacterium bovis (strain BCG / Pasteur 1173P2). It holds 16 reactions and 78 genes.
The model assigns no subsystems; reactions are grouped by the KEGG pathway of their KEGG reaction, so a group may be only a fragment of its pathway. Arrows are two-way because the pipeline did not curate directions.

1. (S)-3-Hydroxybutanoyl-CoA hydro-lyase, EC 4.2.1.-, 4.2.1.116, 4.2.1.17, 4.2.1.55
   H2O + crotonoyl-CoA(4-) ⇌ (S)-3-hydroxybutanoyl-CoA(4-)  (intracellular)
   Genes: BCG_0495c or BCG_0679c or BCG_0722 or BCG_0724 or BCG_0912 or BCG_0957 or BCG_1025c or BCG_1128c or BCG_1129c or BCG_1203c or BCG_1204c or BCG_1533 or BCG_1974c or BCG_2504 or BCG_2692 or BCG_2851 or BCG_3063c or BCG_3445 or BCG_3579 or BCG_3614 or BCG_3836 or MetaCyc_GJW7_1218_MONOMER
   KEGG R03026

2. R07833, EC 2.3.1.-
   CoA + 3-hydroxy-5- oxohexanoyl-CoA ⇌ acetyl-CoA(4-) + (S)-3-hydroxybutanoyl-CoA(4-)  (intracellular)
   Genes: BCG_0144 or BCG_0167 or BCG_0265 or BCG_0560 or BCG_1314 or BCG_3243 or BCG_3336 or BCG_3876c or BCG_3877c or BCG_3878c
   KEGG R07833

3. 4-Nitrophenyl phosphate phosphohydrolase, EC 3.1.3.1, 3.1.3.2, 3.1.3.41
   H2O + 4-nitrophenyl phosphate ⇌ H(+) + 4-nitrophenolate + phosphate  (intracellular)
   Genes: BCG_3375
   KEGG R03024

4. R05421, EC 3.1.8.1
   H2O + parathion ⇌ 2 H(+) + diethylthiophosphate + 4-nitrophenolate  (intracellular)
   Genes: MetaCyc_GJW7_271_MONOMER
   KEGG R05421

5. R05486
   H2O + diethylthiophosphate ⇌ H(+) + diethylphosphate + hydrogen sulfide  (intracellular)
   KEGG R05486

6. R05548, EC 3.1.8.1
   H2O + paraoxon ⇌ 2 H(+) + diethylphosphate + 4-nitrophenolate  (intracellular)
   Genes: MetaCyc_GJW7_271_MONOMER
   KEGG R05548

7. R07697, EC 1.14.-.-
   boric acid + phenol ⇌ phenylboronic acid + dioxygen  (intracellular)
   Genes: BCG_0172 or BCG_0366c or BCG_0610c or BCG_0613 or BCG_0818c or BCG_0830 or BCG_0944 or BCG_1455c or BCG_1705c or BCG_1810 or BCG_1817c or BCG_1917c or BCG_2283 or BCG_2285c or BCG_2293 or BCG_3084 or BCG_3581c or BCG_3582c or BCG_3744c
   KEGG R07697

8. R05265, EC 1.14.-.-
   3 H(+) + 2-hydroxy-4-nitrophenolate + dioxygen ⇌ nitrite + H2O + benzene-1,2,4-triol  (intracellular)
   Genes: BCG_0172 or BCG_0366c or BCG_0610c or BCG_0613 or BCG_0818c or BCG_0830 or BCG_0944 or BCG_1455c or BCG_1705c or BCG_1810 or BCG_1817c or BCG_1917c or BCG_2283 or BCG_2285c or BCG_2293 or BCG_3084 or BCG_3581c or BCG_3582c or BCG_3744c
   KEGG R05265

9. nitrobenzene 1,2-dioxygenase, EC 1.14.-.-
   H(+) + dioxygen + nitrobenzene ⇌ nitrite + catechol  (intracellular)
   Genes: BCG_0172 or BCG_0366c or BCG_0610c or BCG_0613 or BCG_0818c or BCG_0830 or BCG_0944 or BCG_1455c or BCG_1705c or BCG_1810 or BCG_1817c or BCG_1917c or BCG_2283 or BCG_2285c or BCG_2293 or BCG_3084 or BCG_3581c or BCG_3582c or BCG_3744c
   KEGG R07706

10. aniline dioxygenase, EC 1.14.-.-
   dioxygen + aniline ⇌ NH4(+) + catechol  (intracellular)
   Genes: BCG_0172 or BCG_0366c or BCG_0610c or BCG_0613 or BCG_0818c or BCG_0830 or BCG_0944 or BCG_1455c or BCG_1705c or BCG_1810 or BCG_1817c or BCG_1917c or BCG_2283 or BCG_2285c or BCG_2293 or BCG_3084 or BCG_3581c or BCG_3582c or BCG_3744c
   KEGG R07700

11. Acylamide aminohydrolase, EC 3.5.1.13, 3.5.1.4, 3.5.5.1
   H2O + benzamide ⇌ NH4(+) + benzoate  (intracellular)
   Genes: BCG_1322 or BCG_2377 or BCG_2909c or BCG_3199 or BCG_3446
   KEGG R05590

12. Benzoyl phosphate phosphohydrolase, EC 3.6.1.7
   H2O + Benzoyl phosphate ⇌ 2 H(+) + benzoate + phosphate  (intracellular)
   Genes: BCG_2944c
   KEGG R01421

13. R07836, EC 1.14.13.-
   H2O + NADP(+) + Thiobenzamide S-oxide ⇌ H(+) + Thiobenzamide + dioxygen + NADPH  (intracellular)
   Genes: BCG_3917c
   KEGG R07836

14. R07837, EC 1.14.13.-
   H2O + NADP(+) + Thiobenzamide S,S-dioxide ⇌ H(+) + dioxygen + NADPH + Thiobenzamide S-oxide  (intracellular)
   Genes: BCG_3917c
   KEGG R07837

15. R07828, EC 6.2.1.-
   H(+) + cyclopropanecarboxylate + CoA + ATP ⇌ ADP + phosphate + Cyclopropanecarboxyl-CoA  (intracellular)
   Genes: BCG_0066 or BCG_0153 or BCG_0251 or BCG_0904 or BCG_1602 or BCG_1789c or BCG_3114 or BCG_3576c
   KEGG R07828

16. R05420, EC 3.1.1.-, 3.1.1.92
   H2O + 4-sulfomuconolactone ⇌ H(+) + maleylacetate + HSO(3)(-)  (intracellular)
   Genes: BCG_0254c or BCG_0257 or BCG_1164 or BCG_1165 or BCG_1798 or BCG_2399 or BCG_2991c or BCG_3109 or BCG_3518 or BCG_3784
   KEGG R05420

Genes: BCG_0495c, BCG_0679c, BCG_0722, BCG_0724, BCG_0912, BCG_0957, BCG_1025c, BCG_1128c, BCG_1129c, BCG_1203c, BCG_1204c, BCG_1533, BCG_1974c, BCG_2504, BCG_2692, BCG_2851, BCG_3063c, BCG_3445, BCG_3579, BCG_3614, BCG_3836, MetaCyc_GJW7_1218_MONOMER, BCG_3375, BCG_0172, BCG_0366c, BCG_0610c, BCG_0613, BCG_0818c, BCG_0830, BCG_0944, BCG_1455c, BCG_1705c, BCG_1810, BCG_1817c, BCG_1917c, BCG_2283, BCG_2285c, BCG_2293, BCG_3084, BCG_3581c, BCG_3582c, BCG_3744c, BCG_2944c, BCG_3917c, BCG_1322, BCG_2377, BCG_2909c, BCG_3199, BCG_3446, BCG_0066, BCG_0153, BCG_0251, BCG_0904, BCG_1602, BCG_1789c, BCG_3114, BCG_3576c, BCG_0144, BCG_0167, BCG_0265, BCG_0560, BCG_1314, BCG_3243, BCG_3336, BCG_3876c, BCG_3877c, BCG_3878c, BCG_0254c, BCG_0257, BCG_1164, BCG_1165, BCG_1798, BCG_2399, BCG_2991c, BCG_3109, BCG_3518, BCG_3784, MetaCyc_GJW7_271_MONOMER